Fatty acid degradation - Mycobacterium avium subsp. paratuberculosis MAP4
KEGG pathway mao00071
Organism: Mycobacterium avium subsp. paratuberculosis MAP4 (Prokaryotes > Bacteria > Actinomycetota > Mycobacterium)
The steps and any description are KEGG's general ones. This genome's genes are matched to them by orthology.
Only part of this genome's gene assignments is listed here.
Class: Metabolism > Lipid metabolism

[beta-Oxidation (module M00087, complete in this genome)]
1) Palmitoyl-CoA => trans-Hexadec-2-enoyl-CoA. Palmitoyl-CoA + FAD <=> trans-Hexadec-2-enoyl-CoA + FADH2 (R01279, EC 1.3.3.6, 1.3.8.7, 1.3.8.8). Catalysed by acyl-CoA oxidase: MAP4_1722; acyl-CoA dehydrogenase: MAP4_0103, MAP4_0204, MAP4_0235, MAP4_0593, MAP4_0600, MAP4_0675, MAP4_2119, MAP4_2947, MAP4_3140, MAP4_3606, MAP4_3724, MAP4_3844; long-chain-acyl-CoA dehydrogenase: MAP4_3992.
2) trans-Hexadec-2-enoyl-CoA <=> (S)-3-Hydroxyhexadecanoyl-CoA. (S)-3-Hydroxyhexadecanoyl-CoA <=> trans-Hexadec-2-enoyl-CoA + H2O (R04738, EC 4.2.1.17). Catalysed by enoyl-CoA hydratase: MAP4_0711, MAP4_1517, MAP4_2656, MAP4_2840; 3-hydroxyacyl-CoA dehydrogenase / enoyl-CoA hydratase / 3-hydroxybutyryl-CoA epimerase: MAP4_2117, MAP4_3069.
3) (S)-3-Hydroxyhexadecanoyl-CoA <=> 3-Oxopalmitoyl-CoA. (S)-3-Hydroxyhexadecanoyl-CoA + NAD+ <=> 3-Oxopalmitoyl-CoA + NADH + H+ (R04737, EC 1.1.1.35). Catalysed by 3-hydroxyacyl-CoA dehydrogenase / enoyl-CoA hydratase / 3-hydroxybutyryl-CoA epimerase: MAP4_2117, MAP4_3069.
4) 3-Oxopalmitoyl-CoA <=> Tetradecanoyl-CoA + Acetyl-CoA. Tetradecanoyl-CoA + Acetyl-CoA <=> CoA + 3-Oxopalmitoyl-CoA (R03991, EC 2.3.1.16). Catalysed by acetyl-CoA acyltransferase: MAP4_0447, MAP4_0910, MAP4_1172, MAP4_1764, MAP4_3139, MAP4_3178.
5) Tetradecanoyl-CoA => trans-Tetradec-2-enoyl-CoA. Tetradecanoyl-CoA + FAD <=> trans-Tetradec-2-enoyl-CoA + FADH2 (R03990, EC 1.3.3.6, 1.3.8.7, 1.3.8.8). Catalysed by acyl-CoA oxidase: MAP4_1722; acyl-CoA dehydrogenase: MAP4_0103, MAP4_0204, MAP4_0235, MAP4_0593, MAP4_0600, MAP4_0675, MAP4_2119, MAP4_2947, MAP4_3140, MAP4_3606, MAP4_3724, MAP4_3844; long-chain-acyl-CoA dehydrogenase: MAP4_3992.
6) trans-Tetradec-2-enoyl-CoA <=> (S)-3-Hydroxytetradecanoyl-CoA. (S)-3-Hydroxytetradecanoyl-CoA <=> trans-Tetradec-2-enoyl-CoA + H2O (R04740, EC 4.2.1.17). Catalysed by enoyl-CoA hydratase: MAP4_0711, MAP4_1517, MAP4_2656, MAP4_2840; 3-hydroxyacyl-CoA dehydrogenase / enoyl-CoA hydratase / 3-hydroxybutyryl-CoA epimerase: MAP4_2117, MAP4_3069.
7) (S)-3-Hydroxytetradecanoyl-CoA <=> 3-Oxotetradecanoyl-CoA. (S)-3-Hydroxytetradecanoyl-CoA + NAD+ <=> 3-Oxotetradecanoyl-CoA + NADH (R04739, EC 1.1.1.35). Catalysed by 3-hydroxyacyl-CoA dehydrogenase / enoyl-CoA hydratase / 3-hydroxybutyryl-CoA epimerase: MAP4_2117, MAP4_3069.
8) 3-Oxotetradecanoyl-CoA <=> Lauroyl-CoA + Acetyl-CoA. Lauroyl-CoA + Acetyl-CoA <=> CoA + 3-Oxotetradecanoyl-CoA (R03858, EC 2.3.1.16). Catalysed by acetyl-CoA acyltransferase: MAP4_0447, MAP4_0910, MAP4_1172, MAP4_1764, MAP4_3139, MAP4_3178.
9) Lauroyl-CoA => 2-trans-Dodecenoyl-CoA. Lauroyl-CoA + FAD <=> 2-trans-Dodecenoyl-CoA + FADH2 (R03857, EC 1.3.3.6, 1.3.8.7, 1.3.8.8). Catalysed by acyl-CoA oxidase: MAP4_1722; acyl-CoA dehydrogenase: MAP4_0103, MAP4_0204, MAP4_0235, MAP4_0593, MAP4_0600, MAP4_0675, MAP4_2119, MAP4_2947, MAP4_3140, MAP4_3606, MAP4_3724, MAP4_3844; long-chain-acyl-CoA dehydrogenase: MAP4_3992.
10) 2-trans-Dodecenoyl-CoA <=> (S)-3-Hydroxydodecanoyl-CoA. (S)-3-Hydroxydodecanoyl-CoA <=> 2-trans-Dodecenoyl-CoA + H2O (R04170, EC 4.2.1.17). Catalysed by enoyl-CoA hydratase: MAP4_0711, MAP4_1517, MAP4_2656, MAP4_2840; 3-hydroxyacyl-CoA dehydrogenase / enoyl-CoA hydratase / 3-hydroxybutyryl-CoA epimerase: MAP4_2117, MAP4_3069.
11) (S)-3-Hydroxydodecanoyl-CoA <=> 3-Oxododecanoyl-CoA. (S)-3-Hydroxydodecanoyl-CoA + NAD+ <=> 3-Oxododecanoyl-CoA + NADH + H+ (R04741, EC 1.1.1.35). Catalysed by 3-hydroxyacyl-CoA dehydrogenase / enoyl-CoA hydratase / 3-hydroxybutyryl-CoA epimerase: MAP4_2117, MAP4_3069.
12) 3-Oxododecanoyl-CoA <=> Decanoyl-CoA + Acetyl-CoA. Decanoyl-CoA + Acetyl-CoA <=> CoA + 3-Oxododecanoyl-CoA (R04742, EC 2.3.1.16). Catalysed by acetyl-CoA acyltransferase: MAP4_0447, MAP4_0910, MAP4_1172, MAP4_1764, MAP4_3139, MAP4_3178.
13) Decanoyl-CoA => trans-Dec-2-enoyl-CoA. Decanoyl-CoA + FAD <=> trans-Dec-2-enoyl-CoA + FADH2 (R04754, EC 1.3.3.6, 1.3.8.7, 1.3.8.8). Catalysed by acyl-CoA oxidase: MAP4_1722; acyl-CoA dehydrogenase: MAP4_0103, MAP4_0204, MAP4_0235, MAP4_0593, MAP4_0600, MAP4_0675, MAP4_2119, MAP4_2947, MAP4_3140, MAP4_3606, MAP4_3724, MAP4_3844; long-chain-acyl-CoA dehydrogenase: MAP4_3992.
14) trans-Dec-2-enoyl-CoA <=> (S)-Hydroxydecanoyl-CoA. (S)-Hydroxydecanoyl-CoA <=> trans-Dec-2-enoyl-CoA + H2O (R04744, EC 4.2.1.17). Catalysed by enoyl-CoA hydratase: MAP4_0711, MAP4_1517, MAP4_2656, MAP4_2840; 3-hydroxyacyl-CoA dehydrogenase / enoyl-CoA hydratase / 3-hydroxybutyryl-CoA epimerase: MAP4_2117, MAP4_3069.
15) (S)-Hydroxydecanoyl-CoA <=> 3-Oxodecanoyl-CoA. Reaction R04743.
16) 3-Oxodecanoyl-CoA <=> Octanoyl-CoA + Acetyl-CoA. Octanoyl-CoA + Acetyl-CoA <=> CoA + 3-Oxodecanoyl-CoA (R03778, EC 2.3.1.16). Catalysed by acetyl-CoA acyltransferase: MAP4_0447, MAP4_0910, MAP4_1172, MAP4_1764, MAP4_3139, MAP4_3178.
17) Octanoyl-CoA => trans-Oct-2-enoyl-CoA. Octanoyl-CoA + FAD <=> trans-Oct-2-enoyl-CoA + FADH2 (R03777, EC 1.3.3.6, 1.3.8.7, 1.3.8.8). Catalysed by acyl-CoA oxidase: MAP4_1722; acyl-CoA dehydrogenase: MAP4_0103, MAP4_0204, MAP4_0235, MAP4_0593, MAP4_0600, MAP4_0675, MAP4_2119, MAP4_2947, MAP4_3140, MAP4_3606, MAP4_3724, MAP4_3844; long-chain-acyl-CoA dehydrogenase: MAP4_3992.
18) trans-Oct-2-enoyl-CoA <=> (S)-3-Hydroxyoctanoyl-CoA. (S)-3-Hydroxyoctanoyl-CoA <=> trans-Oct-2-enoyl-CoA + H2O (R04746, EC 4.2.1.17). Catalysed by enoyl-CoA hydratase: MAP4_0711, MAP4_1517, MAP4_2656, MAP4_2840; 3-hydroxyacyl-CoA dehydrogenase / enoyl-CoA hydratase / 3-hydroxybutyryl-CoA epimerase: MAP4_2117, MAP4_3069.
19) (S)-3-Hydroxyoctanoyl-CoA <=> 3-Oxooctanoyl-CoA. (S)-3-Hydroxyoctanoyl-CoA + NAD+ <=> 3-Oxooctanoyl-CoA + NADH + H+ (R04745, EC 1.1.1.35). Catalysed by 3-hydroxyacyl-CoA dehydrogenase / enoyl-CoA hydratase / 3-hydroxybutyryl-CoA epimerase: MAP4_2117, MAP4_3069.
20) 3-Oxooctanoyl-CoA <=> Hexanoyl-CoA + Acetyl-CoA. Hexanoyl-CoA + Acetyl-CoA <=> CoA + 3-Oxooctanoyl-CoA (R04747, EC 2.3.1.16). Catalysed by acetyl-CoA acyltransferase: MAP4_0447, MAP4_0910, MAP4_1172, MAP4_1764, MAP4_3139, MAP4_3178.
21) Hexanoyl-CoA => trans-Hex-2-enoyl-CoA. Hexanoyl-CoA + FAD <=> trans-Hex-2-enoyl-CoA + FADH2 (R04751, EC 1.3.3.6, 1.3.8.7, 1.3.8.8). Catalysed by acyl-CoA oxidase: MAP4_1722; acyl-CoA dehydrogenase: MAP4_0103, MAP4_0204, MAP4_0235, MAP4_0593, MAP4_0600, MAP4_0675, MAP4_2119, MAP4_2947, MAP4_3140, MAP4_3606, MAP4_3724, MAP4_3844; long-chain-acyl-CoA dehydrogenase: MAP4_3992.
22) trans-Hex-2-enoyl-CoA <=> (S)-Hydroxyhexanoyl-CoA. (S)-Hydroxyhexanoyl-CoA <=> trans-Hex-2-enoyl-CoA + H2O (R04749, EC 4.2.1.17). Catalysed by enoyl-CoA hydratase: MAP4_0711, MAP4_1517, MAP4_2656, MAP4_2840; 3-hydroxyacyl-CoA dehydrogenase / enoyl-CoA hydratase / 3-hydroxybutyryl-CoA epimerase: MAP4_2117, MAP4_3069.
23) (S)-Hydroxyhexanoyl-CoA <=> 3-Oxohexanoyl-CoA. (S)-Hydroxyhexanoyl-CoA + NAD+ <=> 3-Oxohexanoyl-CoA + NADH + H+ (R04748, EC 1.1.1.35). Catalysed by 3-hydroxyacyl-CoA dehydrogenase / enoyl-CoA hydratase / 3-hydroxybutyryl-CoA epimerase: MAP4_2117, MAP4_3069.
24) 3-Oxohexanoyl-CoA <=> Butanoyl-CoA + Acetyl-CoA. Acetyl-CoA + Butanoyl-CoA <=> CoA + 3-Oxohexanoyl-CoA (R01177, EC 2.3.1.16, 2.3.1.9). Catalysed by acetyl-CoA C-acetyltransferase: MAP4_0078, MAP4_1387, MAP4_1416, MAP4_1439, MAP4_2118, MAP4_2262, MAP4_2962, MAP4_3070, MAP4_3325, MAP4_3346, MAP4_3357; acetyl-CoA acyltransferase: MAP4_0447, MAP4_0910, MAP4_1172, MAP4_1764, MAP4_3139, MAP4_3178.
25) Butanoyl-CoA => Crotonoyl-CoA. Butanoyl-CoA + FAD <=> FADH2 + Crotonoyl-CoA (R01175, EC 1.3.3.6, 1.3.8.7). Catalysed by acyl-CoA oxidase: MAP4_1722; acyl-CoA dehydrogenase: MAP4_0103, MAP4_0204, MAP4_0235, MAP4_0593, MAP4_0600, MAP4_0675, MAP4_2119, MAP4_2947, MAP4_3140, MAP4_3606, MAP4_3724, MAP4_3844.
26) Crotonoyl-CoA <=> (S)-3-Hydroxybutanoyl-CoA. (S)-3-Hydroxybutanoyl-CoA <=> Crotonoyl-CoA + H2O (R03026, EC 4.2.1.17). Catalysed by enoyl-CoA hydratase: MAP4_0711, MAP4_1517, MAP4_2656, MAP4_2840; 3-hydroxyacyl-CoA dehydrogenase / enoyl-CoA hydratase / 3-hydroxybutyryl-CoA epimerase: MAP4_2117, MAP4_3069.
27) (S)-3-Hydroxybutanoyl-CoA <=> Acetoacetyl-CoA. (S)-3-Hydroxybutanoyl-CoA + NAD+ <=> Acetoacetyl-CoA + NADH + H+ (R01975, EC 1.1.1.35). Catalysed by 3-hydroxyacyl-CoA dehydrogenase / enoyl-CoA hydratase / 3-hydroxybutyryl-CoA epimerase: MAP4_2117, MAP4_3069.
28) Acetoacetyl-CoA <=> Acetyl-CoA. 2 Acetyl-CoA <=> CoA + Acetoacetyl-CoA (R00238, EC 2.3.1.16, 2.3.1.9). Catalysed by acetyl-CoA C-acetyltransferase: MAP4_0078, MAP4_1387, MAP4_1416, MAP4_1439, MAP4_2118, MAP4_2262, MAP4_2962, MAP4_3070, MAP4_3325, MAP4_3346, MAP4_3357; acetyl-CoA acyltransferase: MAP4_0447, MAP4_0910, MAP4_1172, MAP4_1764, MAP4_3139, MAP4_3178.

[Further reactions]
  Hexadecanoic acid <=> Palmitoyl-CoA. ATP + Hexadecanoic acid + CoA <=> AMP + Palmitoyl-CoA + Diphosphate (R01280, EC 6.2.1.3). Catalysed by long-chain-fatty-acid---CoA ligase: MAP4_0115, MAP4_1903, MAP4_3184.
  (S)-3-Hydroxybutanoyl-CoA <=> (R)-3-Hydroxybutanoyl-CoA (R03276, EC 5.1.2.3). Catalysed by 3-hydroxyacyl-CoA dehydrogenase / enoyl-CoA hydratase / 3-hydroxybutyryl-CoA epimerase: MAP4_2117, MAP4_3069.
  Acyl-carrier protein + Long-chain fatty acid <=> Long-chain acyl-[acyl-carrier protein]. ATP + Long-chain fatty acid + Acyl-carrier protein <=> AMP + Diphosphate + Long-chain acyl-[acyl-carrier protein] (R01406, EC 6.2.1.20). Catalysed by long-chain-fatty-acid--[acyl-carrier-protein] ligase: MAP4_2285, MAP4_3850.
  Glutaryl-CoA => Crotonoyl-CoA. Glutaryl-CoA + FAD <=> FADH2 + Crotonoyl-CoA + CO2 (R02487, EC 1.3.8.6). Catalysed by glutaryl-CoA dehydrogenase: MAP4_3993.
  Primary alcohol <=> Aldehyde. Primary alcohol + NAD+ <=> Aldehyde + NADH + H+ (R00623, EC 1.1.1.1). Catalysed by S-(hydroxymethyl)glutathione dehydrogenase / alcohol dehydrogenase: MAP4_3270; alcohol dehydrogenase, propanol-preferring: MAP4_2268.
  Aldehyde <=> Fatty acid. Aldehyde + NAD+ + H2O <=> Fatty acid + NADH + H+ (R00631, EC 1.2.1.3). Catalysed by aldehyde dehydrogenase (NAD+): MAP4_0110, MAP4_0208, MAP4_0263, MAP4_1236, MAP4_1485, MAP4_3105, MAP4_3263.
  Fatty acid => omega-Hydroxy fatty acid. Fatty acid + Oxygen + 2 Reduced rubredoxin + 2 H+ <=> omega-Hydroxy fatty acid + 2 Oxidized rubredoxin + H2O (R01347, EC 1.14.15.3). Catalysed by alkane 1-monooxygenase: MAP4_0418.
  Oxidized rubredoxin => Reduced rubredoxin. 2 Reduced rubredoxin + NAD+ + H+ <=> 2 Oxidized rubredoxin + NADH (R02000, EC 1.18.1.3). Catalysed by 3-phenylpropionate/trans-cinnamate dioxygenase ferredoxin reductase component: MAP4_2260.
  Reduced rubredoxin + Alkane => Primary alcohol + Oxidized rubredoxin. Alkane + 2 Reduced rubredoxin + Oxygen + 2 H+ <=> 2 Oxidized rubredoxin + Primary alcohol + H2O (R02281, EC 1.14.15.3). Catalysed by alkane 1-monooxygenase: MAP4_0418.

[Modules complete in this genome]
  beta-Oxidation, acyl-CoA synthesis (M00086)
  beta-Oxidation (M00087)
